One subsystem of Path2Models BMID000000142671, a genome-scale metabolic model of Bacillus subtilis BEST7613: 1 reaction and 2 genes.
The model assigns no subsystems; reactions are grouped by the KEGG pathway of their KEGG reaction, so a group may be only a fragment of its pathway. Arrows are two-way because the pipeline did not curate directions.

1. sedoheptulose-7-phosphate:D-glyceraldehyde-3-phosphate glycolaldehydetransferase, EC 2.2.1.-, 2.2.1.1
   sedoheptulose 7-phosphate(2-) + 1-deoxy-1-imino-D-erythrose 4-phosphate <-> 3-amino-3-deoxy-D-fructose 6-phosphate + D-ribose 5-phosphate  (intracellular)
   Genes: BEST7613_2103 or BEST7613_3510

Genes: BEST7613_2103, BEST7613_3510

Subsystem: Biosynthesis of ansamycins